Organism: Rattus norvegicus
Category: Metabolic

Description
A triglyceride (TG, triacylglycerol, TAG, or triacylglyceride) is an ester derived from glycerol and three fatty acids. Triglycerides are the main constituents of body fat in humans and other animals, as well as vegetable fat. They are also present in the blood to enable the bidirectional transference of adipose fat and blood glucose from the liver, and are a major component of human skin oils (Wikipedia). De novo biosynthesis of triglycerides is also known as the phosphatidic acid pathway, and it is mainly associated with the liver and adipose tissue. All membrane-localized enzymes are coloured dark green in the image. First, dihydroxyacetone phosphate (or glycerone phosphate) from glycolysis is used by the cytosolic enzyme glycerol-3-phosphate dehydrogenase [NAD(+)] to synthesize sn-glycerol 3-phosphate. Second, the mitochondrial outer membrane enzyme glycerol-3-phosphate acyltransferase esterifies an acyl-group to the sn-1 position of sn-glycerol 3-phosphate to form 1-acyl-sn-glycerol 3-phosphate (lysophosphatidic acid or LPA). The next three steps are localized to the endoplasmic reticulum membrane. The enzyme 1-acyl-sn-glycerol-3-phosphate acyltransferase converts LPA into phosphatidic acid (1,2-diacyl-sn-glycerol 3-phosphate) by esterifying an acyl-group to the sn-2 position of the glycerol backbone. Next, magnesium-dependent phosphatidate phosphatase catalyzes the conversion of phosphatidic acid into diacylglycerol. Last, the enzyme diacylglycerol O-acyltransferase synthesizes triacylglycerol from diacylglycerol and a fatty acyl-CoA.

Proteins
Glycerol-3-phosphate dehydrogenase [NAD(+)] (Gpd1l, D3ZAP9); Glycerol-3-phosphate acyltransferase 2, mitochondrial (Gpat2, D3ZI76); 1-acylglycerol-3-phosphate O-acyltransferase 1; Lipin 2; Diacylglycerol O-acyltransferase 1 (Dgat1, Q9ERM3)

Metabolites
Coenzyme A; DG(16:1(9Z)/20:3(8Z,11Z,14Z)/0:0); Dihomo-gamma-Linolenoyl-CoA; Dihydroxyacetone phosphate; Eicosapentaenoyl-CoA; Glycerol 3-phosphate; Hydrogen Ion; LPA(16:1(9Z)/0:0); NAD; NADH; PA(16:1(9Z)/20:3(8Z,11Z,14Z)); Palmitoleyl-CoA; Phosphate; TG(16:1(9Z)/20:3(8Z,11Z,14Z)/20:5(5Z,8Z,11Z,14Z,17Z)); Water

Reactions
1. NADH + Dihydroxyacetone phosphate + Hydrogen Ion => NAD + Glycerol 3-phosphate; catalysed by Glycerol-3-phosphate dehydrogenase [NAD(+)], cytoplasmic (Gpd1l)
2. Palmitoleyl-CoA + Glycerol 3-phosphate => Coenzyme A + LPA(16:1(9Z)/0:0); catalysed by Glycerol-3-phosphate acyltransferase 2, mitochondrial (Gpat2)
3. Transport: LPA(16:1(9Z)/0:0) [Mitochondrial Outer Membrane] => LPA(16:1(9Z)/0:0) [Endoplasmic Reticulum Membrane]
4. LPA(16:1(9Z)/0:0) + Dihomo-gamma-Linolenoyl-CoA => Coenzyme A + PA(16:1(9Z)/20:3(8Z,11Z,14Z)); catalysed by 1-acylglycerol-3-phosphate O-acyltransferase 1
5. Water + PA(16:1(9Z)/20:3(8Z,11Z,14Z)) => Phosphate + DG(16:1(9Z)/20:3(8Z,11Z,14Z)/0:0); catalysed by Lipin 2
6. Eicosapentaenoyl-CoA + DG(16:1(9Z)/20:3(8Z,11Z,14Z)/0:0) => Coenzyme A + TG(16:1(9Z)/20:3(8Z,11Z,14Z)/20:5(5Z,8Z,11Z,14Z,17Z)); catalysed by Diacylglycerol O-acyltransferase (Dgat1)

Linked pathways
Glycolysis via Dihydroxyacetone phosphate

Pathway: De Novo Triacylglycerol Biosynthesis TG(16:1(9Z)/20:3(8Z,11Z,14Z)/20:5(5Z,8Z,11Z,14Z,17Z)) (SMP0089722, PW090742)